AGORA2 Enterococcus faecium E2560: Vitamin B6 metabolism
Organism: Enterococcus faecium E2560
4 reactions and 5 genes.

- D-Erythrose 4-phosphate + H2O + NAD+ ⇌ 4-Phospho-D-erythronate + 2 H+ + NADH in the cytosol. Erythrose 4-phosphate dehydrogenase (EC 1.2.1.72), encoded by 1138933.3.177.peg or 1138933.3.883.peg. MetaNetX MNXR1822.
- 4-Phospho-D-erythronate + NAD+ ⇌ H+ + NADH + 2-Oxo-3-hydroxy-4-phosphobutanoate in the cytosol. Erythronate 4-phosphate (4per) dehydrogenase (EC 1.1.1.290), encoded by 1138933.3.2032_4.peg or 1138933.3.2230_4.peg. MetaNetX MNXR4160.
- Glyceraldehyde 3-phosphate + L-glutamine + D-ribulose 5-phosphate(2-) → L-glutamate + 3 H2O + H+ + phosphate + Pyridoxal 5-phosphate in the cytosol. Pyridoxine biosynthesis glutamine amidotransferase (EC 2.4.2.-), no gene assigned. MetaNetX MNXR79873.
- ATP + Pyridoxal → ADP + H+ + Pyridoxal 5-phosphate in the cytosol. Pyridoxal Kinase (EC 2.7.1.35), encoded by 1138933.3.775_12.peg. Rhea 10227; KEGG R00174; MetaNetX MNXR103361.

Genes: 1138933.3.177.peg, 1138933.3.883.peg, 1138933.3.2032_4.peg, 1138933.3.2230_4.peg, 1138933.3.775_12.peg